R Group Synthesis in an organism or community that the file does not name
Subsystem of IFFL_catalytic_stage2 (tkn-tub/bioelectrodynamics), a genome-scale metabolic model of an organism or community that the file does not name. It holds 9 reactions.
The model file names no subsystems; reactions are grouped by the subsystem or pathway that their identifiers have in BiGG, VMH, KEGG or MetaCyc, so a group may be only a fragment of its pathway.

reaction | equation | compartment | EC | gene rule | PMID
R Group Coenzyme A Ligase | R Total Coenzyme A + H2O → R Total + CoA + H+ | cytosol | - | - | -
R Group Coenzyme A Ligase | R Total 2 Coenzyme A + H2O → R Total 2 Position + CoA + H+ | cytosol | - | - | -
R Group Artificial Flux | 3 FADH2 + 2 H+ + 2 NADPH + Eicosa-5,8,11,14,17-All-Cis-Pentaenoyl Coenzyme A → 1.25 R Group 2 Coenzyme A + 3 FAD + 2 NADP+ | cytosol | - | - | -
R total flux 3 position | R group 1 Coenzyme A + R Group 2 Coenzyme A → 2 R Total 3 Coenzyme A | cytosol | - | - | -
R Group Coenzyme A Ligase | R Total 3 Coenzyme A + H2O → R Total 3 Position + CoA + H+ | cytosol | - | - | -
R Group to Palmitate Conversion | R Total 3 Coenzyme A → Palmitoyl Coenzyme A (N-C16:0 Coenzyme A) | cytosol | - | - | -
R group to palmitate conversion | R Total Coenzyme A ⇌ 4 H+ + Palmitoyl Coenzyme A (N-C16:0 Coenzyme A) | cytosol | - | - | -
R group to palmitate conversion | R Total 2 Coenzyme A ⇌ 4 H+ + Palmitoyl Coenzyme A (N-C16:0 Coenzyme A) | cytosol | - | - | -
R group artificial flux | Myristoyl Coenzyme A → 0.875 R group 1 Coenzyme A | cytosol | - | - | -